Porphyrin and chlorophyll metabolism in Oligotropha carboxidovorans (strain ATCC 49405 / DSM 1227 / OM5)
Subsystem of Path2Models BMID000000140297, a genome-scale metabolic model of Oligotropha carboxidovorans (strain ATCC 49405 / DSM 1227 / OM5). It holds 22 reactions and 32 genes.
The model assigns no subsystems; reactions are grouped by the KEGG pathway of their KEGG reaction, so a group may be only a fragment of its pathway. Arrows are two-way because the pipeline did not curate directions.

1. succinyl-CoA:glycine C-succinyltransferase (decarboxylating) (MNXR628_i), EC 2.3.1.37
   H(+) + glycine + succinyl-CoA(5-) <-> CoA + CO(2) + 5-aminolevulinate  (intracellular)
   Genes: OCAR_4706

2. 5-aminolevulinate hydro-lyase (adding 5-aminolevulinate and cyclizing; porphobilinogen-forming) (MNXR4380_i), EC 4.2.1.24
   H(+) + 2 H2O + porphobilinogen(1-) <-> 2 5-aminolevulinate  (intracellular)
   Genes: OCAR_5855 or MetaCyc_GJPZ_2163_MONOMER

3. (S)-4-Amino-5-oxopentanoate 4,5-aminomutase (MNXR2422_i), EC 5.4.3.8
   5-aminolevulinate <-> (S)-4-amino-5-oxopentanoic acid zwitterion  (intracellular)
   Genes: MetaCyc_GJPZ_1405_MONOMER

4. L-glutamate-semialdehyde: NADP+ oxidoreductase(L-glutamyl-tRNA(Glu)-forming) (MNXR48203_i), EC 1.2.1.70
   H(+) + NADPH + L-glutamyl-tRNA(Glu) <-> (S)-4-amino-5-oxopentanoic acid zwitterion + NADP(+) + tRNA(Glu)  (intracellular)

5. L-glutamate:tRNA(Glu) ligase (AMP-forming) (MNXR48752_i), EC 6.1.1.17, 6.1.1.24
   ATP + L-glutamate + tRNA(Glu) <-> diphosphate(3-) + AMP + L-glutamyl-tRNA(Glu)  (intracellular)
   Genes: OCAR_5972 or MetaCyc_GJPZ_2052_MONOMER or MetaCyc_GJPZ_3201_MONOMER

6. protoheme IX farnesyltransferase (MNXR55622_i), EC 2.5.1.-
   H2O + heme b + Farnesyl diphosphate <-> diphosphate(3-) + ferroheme o  (intracellular)
   Genes: OCAR_4687 or MetaCyc_GJPZ_3260_MONOMER

7. R07412 (MNXR2936_i)
   ferroheme o <-> heme a  (intracellular)
   Genes: OCAR_5890

8. coproporphyrinogen-III:S-adenosyl-L-methionine oxidoreductase(decarboxylating) (MNXR1273_i), EC 1.3.99.22
   2 CO(2) + 2 5'-deoxyadenosine + protoporphyrinogen(2-) + 2 L-methionine zwitterion <-> 2 S-adenosyl-L-methionine + coproporphyrinogen III(4-)  (intracellular)
   Genes: OCAR_4411 or OCAR_5040 or OCAR_7000 or MetaCyc_GJPZ_120_MONOMER or MetaCyc_GJPZ_2918_MONOMER

9. S-adenosyl-L-methionine:uroporphyrin-III C-methyltransferase (MNXR32574_i), EC 2.1.1.107
   H(+) + 2 S-adenosyl-L-homocysteine + dihydrosirohydrochlorin <-> 2 S-adenosyl-L-methionine + uroporphyrinogen III(8-)  (intracellular)
   Genes: OCAR_6833 or OCAR_7388

10. Uroporphyrinogen-III carboxy-lyase (MNXR5288_i), EC 4.1.1.37
   4 H(+) + uroporphyrinogen III(8-) <-> 4 CO(2) + coproporphyrinogen III(4-)  (intracellular)
   Genes: OCAR_7126 or MetaCyc_GJPZ_975_MONOMER

11. Coproporphyrinogen:oxygen oxidoreductase(decarboxylating) (MNXR1272_i), EC 1.3.3.3
   2 H(+) + dioxygen + coproporphyrinogen III(4-) <-> 2 CO(2) + 2 H2O + protoporphyrinogen(2-)  (intracellular)
   Genes: OCAR_7000 or OCAR_4411 or OCAR_5040 or MetaCyc_GJPZ_1090_MONOMER

12. Uroporphyrinogen I carboxy-lyase (MNXR5289_i), EC 4.1.1.37
   4 H(+) + uroporphyrinogen I <-> 4 CO(2) + coproporphyrinogen I  (intracellular)
   Genes: OCAR_7126 or MetaCyc_GJPZ_975_MONOMER

13. protoporphyrinogen-IX:oxygen oxidoreductase (MNXR56673_i), EC 1.3.3.4
   3 hydrogen peroxide + Protoporphyrin <-> protoporphyrinogen(2-) + 3 dioxygen  (intracellular)

14. Hydroxymethylbilane hydro-lyase(cyclizing) (MNXR5287_i), EC 4.2.1.75
   H2O + uroporphyrinogen III(8-) <-> preuroporphyrinogen(8-)  (intracellular)
   Genes: OCAR_4326

15. porphobilinogen:(4-[2-carboxyethyl]-3-[carboxymethyl]pyrrol-2-yl)methyltransferase (hydrolysing) (MNXR2980_i), EC 2.5.1.61, 4.2.1.24, 4.3.1.8
   H2O + 4 porphobilinogen(1-) <-> 4 NH4(+) + preuroporphyrinogen(8-)  (intracellular)
   Genes: OCAR_7127

16. protoheme ferro-lyase (protoporphyrin-forming) (MNXR55401_i), EC 4.99.1.1
   2 H(+) + heme b <-> Fe(2+) + Protoporphyrin  (intracellular)
   Genes: OCAR_4924 or MetaCyc_GJPZ_3031_MONOMER

17. S-Adenosyl-L-methionine:uroporphyrin-III C-methyltransferase (MNXR55914_i), EC 4.99.1.4
   H(+) + 2 H(+) + siroheme <-> Fe(2+) + sirohydrochlorin  (intracellular)
   Genes: OCAR_6833 or OCAR_7388 or MetaCyc_GJPZ_733_MONOMER

18. S-Adenosyl-L-methionine:uroporphyrin-III C-methyltransferase (MNXR32398_i), EC 1.3.1.76, 2.1.1.107
   H(+) + NADH(2-) + sirohydrochlorin <-> NAD(+) + dihydrosirohydrochlorin  (intracellular)
   Genes: OCAR_6833 or OCAR_7388

19. R05224 (MNXR36169_i), EC 6.3.5.9
   2 H2O + 2 ATP + 2 L-glutamine zwitterion + hydrogenobyrinate <-> 2 H(+) + 2 ADP + 2 L-glutamate + 2 phosphate + hydrogenobyrinate a,c-diamide  (intracellular)
   Genes: MetaCyc_GJPZ_3410_MONOMER

20. hydrogenobyrinic-acid-a,c-diamide:cobalt cobalt-ligase (ADP-forming) (MNXR55153_i), EC 6.6.1.2
   H2O + ATP + Co(2+) + hydrogenobyrinate a,c-diamide <-> 3 H(+) + ADP + phosphate + cob(II)yrinic acid a,c diamide(4-)  (intracellular)
   Genes: OCAR_4069 or OCAR_4070 or MetaCyc_GJPZ_437_MONOMER or MetaCyc_GJPZ_438_MONOMER or MetaCyc_GJPZ_2358_MONOMER

21. ATP:cob(I)alamin Co-beta-adenosyltransferase (MNXR39725_i), EC 2.5.1.17
   H(+) + ATP + cob(I)alamin <-> triphosphate(4-) + adenosylcobalamin  (intracellular)
   Genes: MetaCyc_GJPZ_3197_MONOMER

22. ATP:cobinamide Cobeta-adenosyltransferase (MNXR1053_i), EC 2.5.1.17
   H(+) + cob(I)inamide + ATP <-> triphosphate(4-) + adenosylcobinamide  (intracellular)
   Genes: MetaCyc_GJPZ_3197_MONOMER